One subsystem of AGORA2 Staphylococcus aureus M1311, a genome-scale metabolic model of Staphylococcus aureus M1311, version 2.01: 6 reactions and 5 genes.

- Dimethylallyl diphosphate + Isopentenyl diphosphate => Geranyl diphosphate + Diphosphate in the cytosol. Dimethylallyltranstransferase (EC 2.5.1.1), encoded by unknown genes and U7O_RS12665. Rhea 22411; KEGG R01658; MetaNetX MNXR97512.
- Geranyl diphosphate + Isopentenyl diphosphate => Farnesyl diphosphate + Diphosphate in the cytosol. Geranyltranstransferase (EC 2.5.1.10), encoded by unknown genes and U7O_RS12665 and unknown gene. Rhea 19364; KEGG R02003; MetaNetX MNXR99634.
- 2 Farnesyl diphosphate => Dehydrosqualene + 2 Diphosphate in the cytosol. farnesyl-diphosphate:farnesyl-diphosphate farnesyltransferase (4,4-diapophytoene forming), encoded by U7O_RS07345. MetaNetX MNXR67183.
- Farnesyl diphosphate + Isopentenyl diphosphate => 2-trans,6-trans,10-trans-geranylgeranyl diphosphate(3-) + Diphosphate in the cytosol. Farnesyltranstransferase (EC 2.5.1.29), encoded by U7O_RS12900 or U7O_RS12890. MetaNetX MNXR55435.
- Farnesyl diphosphate + Isopentenyl diphosphate => Diphosphate + trans,trans,cis-Geranylgeranyl diphosphate in the cytosol. Farnesyltranstransferase (Trans, Trans, Cis-Geranylgeranyl Diphosphate-Generating) (EC 2.5.1.-), encoded by U7O_RS13995. MetaNetX MNXR99666.
- CoA + (R)-mevalonate + 2 NADP+ <=> 2 H+ + Hydroxymethylglutaryl-CoA + 2 NADPH in the cytosol. (R)-Mevalonate:NADP+ Oxidoreductase (Coa Acylating) (EC 1.1.1.34), no gene assigned. MetaNetX MNXR2981.

Genes: U7O_RS12665, U7O_RS07345, U7O_RS12900, U7O_RS12890, U7O_RS13995

Subsystem: Cholesterol metabolism